icosapentaenoate biosynthesis V (8-desaturase, lower eukaryotes) in Ectocarpus
Subsystem of 16bestgem Ectocarpus sp6 SP, a genome-scale metabolic model of Ectocarpus. It holds 4 reactions and 15 genes.

1. RXN-13441
   malonyl-CoA + α-linolenoyl-CoA + H+ -> (11Z,14Z,17Z)-3-oxoicosatrienoyl-CoA + CoA + CO2  (cytosol)
   Genes: (Ecto_sp6_S_contig7_16107_1) or (Ecto_sp6_S_contig46_12608_1) or (Ecto_sp6_S_contig8_16982_1) or (Ecto_sp6_S_contig125_2408_1) or (Ecto_sp6_S_contig160_4620_1) or (Ecto_sp6_S_contig64_15270_1 and Ecto_sp6_S_contig302_9310_1) or (Ecto_sp6_S_contig86_17749_1) or (Ecto_sp6_S_contig46_12609_1)

2. RXN-12994
   (11Z,14Z,17Z)-3-oxoicosatrienoyl-CoA + NAD(P)H + H+ -> (3R,11Z,14Z,17Z)-3-hydroxyicosatrienoyl-CoA + NAD(P)+  (cytosol)
   Genes: (Ecto_sp6_S_contig12_2148_1) or (Ecto_sp6_S_contig112_1558_1)

3. RXN-13001
   (3R,11Z,14Z,17Z)-3-hydroxyicosatrienoyl-CoA -> (2E,11Z,14Z,17Z)-icosatetraenoyl-CoA + H2O  (cytosol)
   Genes: (Ecto_sp6_S_contig59_14518_1) or (Ecto_sp6_S_contig74_16507_1)

4. RXN-12997
   (2E,11Z,14Z,17Z)-icosatetraenoyl-CoA + NADH + H+ -> (11Z,14Z,17Z)-icosatrienoyl-CoA + NAD+  (cytosol)
   Genes: (Ecto_sp6_S_contig12_2194_1) or (Ecto_sp6_S_contig16_4543_1)

Genes: Ecto_sp6_S_contig12_2148_1, Ecto_sp6_S_contig112_1558_1, Ecto_sp6_S_contig12_2194_1, Ecto_sp6_S_contig16_4543_1, Ecto_sp6_S_contig59_14518_1, Ecto_sp6_S_contig74_16507_1, Ecto_sp6_S_contig7_16107_1, Ecto_sp6_S_contig46_12608_1, Ecto_sp6_S_contig8_16982_1, Ecto_sp6_S_contig125_2408_1, Ecto_sp6_S_contig160_4620_1, Ecto_sp6_S_contig64_15270_1, Ecto_sp6_S_contig302_9310_1, Ecto_sp6_S_contig86_17749_1, Ecto_sp6_S_contig46_12609_1